Alcanivorax-pacificus (paromita98/RECONSTRUCTION-OF-GENOME-SCALE-METABOLIC-MODEL): glycerophosphodiester degradation
Organism: Isoalcanivorax pacificus
12 reactions.

1. sn-Glycero-3-phosphocholine glycerophosphohydrolase (rxn00758_c0), EC 3.1.4.46
   H2O + Glycerophosphocholine -> H+ + Choline + Glycerol-3-phosphate  (cytosol)

2. glycerol-3-phosphate dehydrogenase (menaquinone 7) (rxn05739_c0), EC 1.1.5.3
   Glycerol-3-phosphate + Menaquinone 7 -> Glycerone-phosphate + mql7  (cytosol)

3. sn-glycerol 3-phosphate:ubiquinone-8 oxidoreductase (rxn08556_c0), EC 1.1.5.3
   Glycerol-3-phosphate + Ubiquinone-8 -> Glycerone-phosphate + Ubiquinol-8  (cytosol)

4. glycerol-3-phosphate dehydrogenase (menaquinone-8) (rxn08557_c0), EC 1.1.5.3
   Glycerol-3-phosphate + Menaquinone 8 -> Glycerone-phosphate + Menaquinol 8  (cytosol)

5. anaerobic glycerol-3-phosphate dehydrogenase (rxn08558_c0), EC 1.1.5.3
   Glycerol-3-phosphate + 2-Demethylmenaquinone 8 -> Glycerone-phosphate + 2-Demethylmenaquinol 8  (cytosol)

6. glycerol-3-phosphate dehydrogenase (methylmenaquinone 7) (rxn13709_c0), EC 1.1.5.3
   Glycerol-3-phosphate + methylmenaquinone 7 -> Glycerone-phosphate + methymenaquinol 7  (cytosol)

7. sn-glycerol 3-phosphate:ubiquinone oxidoreductase (rxn14017_c0), EC 1.1.5.3
   Glycerol-3-phosphate + Q -> Glycerone-phosphate + QH2  (cytosol)

8. sn-glycerol 3-phosphate:quinone oxidoreductase (rxn14229_c0), EC 1.1.5.3
   Glycerol-3-phosphate + Chinone -> Glycerone-phosphate + Quinol  (cytosol)

9. 1-(sn-glycero-3-phospho)-1D-myo-inositol glycerophosphohydrolase (rxn00889_c0), EC 3.1.4.46
   H2O + sn-glycero-3-Phospho-1-inositol -> H+ + Glycerol-3-phosphate + L-Inositol  (cytosol)

10. sn-Glycero-3-phosphoethanolamine glycerophosphohydrolase (rxn01073_c0), EC 3.1.4.46
   H2O + Glycerophosphoethanolamine -> H+ + Glycerol-3-phosphate + Aminoethanol  (cytosol)

11. Glycerophosphodiester phosphodiesterase (Glycerophosphoserine) (rxn08668_c0), EC 3.1.4.46
   H2O + Glycerophosphoserine -> H+ + L-Serine + Glycerol-3-phosphate  (cytosol)

12. Glycerophosphodiester phosphodiesterase (Glycerophosphoglycerol) (rxn08669_c0), EC 3.1.4.46
   H2O + Glycerophosphoglycerol -> H+ + Glycerol-3-phosphate + Glycerol  (cytosol)